Lactobacillus acidophilus ATCC 4796 (Tjmoutinho/Lactobacillus): Pentose phosphate pathway
Organism: Lactobacillus acidophilus ATCC 4796
16 reactions and 17 genes.
The model file names no subsystems; reactions are grouped by the subsystem or pathway that their identifiers have in BiGG, VMH, KEGG or MetaCyc, so a group may be only a fragment of its pathway.

1. beta-D-Glucose:NAD+ 1-oxoreductase (rxn01108_c), EC 1.1.1.118, 1.1.1.47
   NAD + beta-D-Glucose ⇌ NADH + H+ + Gluconolactone  (cytosol)
   Genes: 525306_._3_._peg_._802 or 525306_._3_._peg_._802

2. beta-D-Glucose:NADP+ 1-oxoreductase (rxn01109_c), EC 1.1.1.119, 1.1.1.47
   NADP + beta-D-Glucose ⇌ NADPH + H+ + Gluconolactone  (cytosol)
   Genes: 525306_._3_._peg_._802 or 525306_._3_._peg_._802

3. ATP:D-ribose 5-phosphotransferase (rxn00772_c), EC 2.7.1.15
   ATP + D-Ribose ⇌ ADP + H+ + ribose-5-phosphate  (cytosol)
   Genes: 525306_._3_._peg_._15 or 525306_._3_._peg_._271

4. ATP:D-ribose-5-phosphate diphosphotransferase (rxn00770_c), EC 2.7.6.1
   ATP + ribose-5-phosphate ⇌ AMP + H+ + PRPP  (cytosol)
   Genes: 525306_._3_._peg_._1231 or 525306_._3_._peg_._1314

5. Sedoheptulose-7-phosphate:D-glyceraldehyde-3-phosphate glycolaldehyde transferase (rxn01200_c), EC 2.2.1.1
   Glyceraldehyde3-phosphate + Sedoheptulose7-phosphate ⇌ ribose-5-phosphate + D-Xylulose5-phosphate  (cytosol)
   Genes: 525306_._3_._peg_._19 or 525306_._3_._peg_._18

6. D-Ribose 1,5-phosphomutase (rxn00778_c), EC 5.4.2.2, 5.4.2.7
   Ribose 1-phosphate ⇌ ribose-5-phosphate  (cytosol)
   Genes: 525306_._3_._peg_._1689

7. D-Ribulose-5-phosphate 3-epimerase (rxn01116_c), EC 5.1.3.1
   D-Ribulose5-phosphate ⇌ D-Xylulose5-phosphate  (cytosol)
   Genes: 525306_._3_._peg_._1010

8. D-Xylulose 5-phosphate D-glyceraldehyde-3-phosphate-lyase (adding phosphate; acetyl-phosphate-forming) (rxn01187_c), EC 4.1.2.22, 4.1.2.9
   Phosphate + D-Xylulose5-phosphate → H2O + Glyceraldehyde3-phosphate + Acetylphosphate  (cytosol)
   Genes: 525306_._3_._peg_._283

9. 2-deoxy-D-ribose-5-phosphate acetaldehyde-lyase (D-glyceraldehyde-3-phosphate-forming) (rxn00784_c), EC 4.1.2.4
   deoxyribose-5-phosphate ⇌ Acetaldehyde + Glyceraldehyde3-phosphate  (cytosol)
   Genes: 525306_._3_._peg_._1479

10. ATP:2-dehydro-3-deoxy-D-gluconate 6-phosphotransferase (rxn01123_c), EC 2.7.1.178, 2.7.1.45
   ATP + 2-keto-3-deoxygluconate ⇌ ADP + H+ + 2-Keto-3-deoxy-6-phosphogluconate  (cytosol)
   Genes: 525306_._3_._peg_._1678

11. ATP:(R)-glycerate 2-phosphotransferase (rxn08647_c), EC 2.7.1.-, 2.7.1.165, 2.7.1.31
   ATP + Glycerate ⇌ ADP + H+ + 2-Phospho-D-glycerate  (cytosol)
   Genes: 525306_._3_._peg_._676

12. Deoxyribokinase (rxn01987_c), EC 2.7.1.15
   ADP + H+ + deoxyribose-5-phosphate ⇌ ATP + Thyminose  (cytosol)
   Genes: 525306_._3_._peg_._15 or 525306_._3_._peg_._271

13. ATP:D-Gluconate 6-phosphotransferase (rxn01275_c), EC 2.7.1.12
   ATP + GLCN ⇌ ADP + H+ + 6-Phospho-D-gluconate  (cytosol)
   Genes: 525306_._3_._peg_._1442 or 525306_._3_._peg_._1442

14. 6-Phospho-D-gluconate:NADP+ 2-oxidoreductase (decarboxylating) (rxn01115_c), EC 1.1.1.351, 1.1.1.44
   NADP + 6-Phospho-D-gluconate → NADPH + CO2 + D-Ribulose5-phosphate  (cytosol)
   Genes: 525306_._3_._peg_._1590

15. beta-D-Glucose-6-phosphate:NADP+ 1-oxoreductase (rxn01975_c), EC 1.1.1.49
   NADP + beta-D-Glucose 6-phosphate ⇌ NADPH + H+ + 6-phospho-D-glucono-1-5-lactone  (cytosol)
   Genes: 525306_._3_._peg_._1500

16. 6-Phospho-D-glucono-1,5-lactone lactonohydrolase (rxn01476_c), EC 3.1.1.31
   H2O + 6-phospho-D-glucono-1-5-lactone → H+ + 6-Phospho-D-gluconate  (cytosol)
   Genes: 525306_._3_._peg_._332